Cardiolipin Biosynthesis CL(12:0/12:0/14:0/i-21:0) (SMP0189010)

Organism: Homo sapiens
Category: Metabolite Pathway / Metabolic

Description
Cardiolipin (CL) is an important component of the inner mitochondrial membrane where it constitutes about 20% of the total lipid composition. It is essential for the optimal function of numerous enzymes that are involved in mitochondrial energy metabolism (Wikipedia). Cardiolipin biosynthesis occurs mainly in the mitochondria, but there also exists an alternative synthesis route for CDP-diacylglycerol that takes place in the endoplasmic reticulum. This second route may supplement this pathway. All membrane-localized enzymes are coloured dark green in the image. First, dihydroxyacetone phosphate (or glycerone phosphate) from glycolysis is used by the cytosolic enzyme glycerol-3-phosphate dehydrogenase [NAD(+)] to synthesize sn-glycerol 3-phosphate. Second, the mitochondrial outer membrane enzyme glycerol-3-phosphate acyltransferase esterifies an acyl-group to the sn-1 position of sn-glycerol 3-phosphate to form 1-acyl-sn-glycerol 3-phosphate (lysophosphatidic acid or LPA). Third, the enzyme 1-acyl-sn-glycerol-3-phosphate acyltransferase converts LPA into phosphatidic acid (PA or 1,2-diacyl-sn-glycerol 3-phosphate) by esterifying an acyl-group to the sn-2 position of the glycerol backbone. PA is then transferred to the inner mitochondrial membrane to continue cardiolipin synthesis. Fourth, magnesium-dependent phosphatidate cytidylyltransferase catalyzes the conversion of PA into CDP-diacylglycerol. Fifth, CDP-diacylglycerol--glycerol-3-phosphate 3-phosphatidyltransferase synthesizes phosphatidylglycerophosphate (PGP). Sixth, phosphatidylglycerophosphatase and protein-tyrosine phosphatase dephosphorylates PGP to form phosphatidylglycerol (PG). Last, cardiolipin synthase catalyzes the synthesis of cardiolipin by transferring a phosphatidyl group from a second CDP-diacylglycerol to PG. It requires a divalent metal cation cofactor.

Proteins
Glycerol-3-phosphate dehydrogenase [NAD(+)], cytoplasmic (GPD1, P21695); 1-Acyl-sn-glycerol-3-phosphate acyltransferase epsilon (AGPAT5, Q9NUQ2); Phosphatidate cytidylyltransferase 2 (CDS2, O95674); CDP-diacylglycerol--glycerol-3-phosphate 3-phosphatidyltransferase, mitochondrial (PGS1, Q32NB8); Phosphatidylglycerophosphatase and protein-tyrosine phosphatase 1 (PTPMT1, Q8WUK0); Cardiolipin synthase (CRLS1, Q9UJA2); Glycerol-3-phosphate acyltransferase

Genes in the diagram
GPAM

Metabolites
CDP-DG(12:0/12:0); Coenzyme A; Cytidine monophosphate; Cytidine triphosphate; Dihydroxyacetone phosphate; Glycerol 3-phosphate; Hydrogen Ion; Lauroyl-CoA; LysoPA(12:0/0:0); NAD; NADH; PA(12:0/12:0); PG(16:0/16:0); PGP(12:0/12:0); Phosphate; Pyrophosphate; Water

Reactions among these elements
1. Dihydroxyacetone phosphate + NADH => Glycerol 3-phosphate + NAD; enzyme: Glycerol-3-phosphate dehydrogenase [NAD(+)], cytoplasmic (GPD1)
2. Lauroyl-CoA + Glycerol 3-phosphate => Coenzyme A + LysoPA(12:0/0:0); enzyme: Glycerol-3-phosphate acyltransferase (GPAM), glycerol-3-phosphate acyltransferase
3. LysoPA(12:0/0:0) + Lauroyl-CoA => Coenzyme A + PA(12:0/12:0); enzyme: 1-Acyl-sn-glycerol-3-phosphate acyltransferase epsilon

References
PMID 16678169, PMID 21173190, PMID 22409430, PMID 16460752, PMID 24549054, PMID 7772607, PMID 14702039, PMID 17974005